ecoli_k12-draft (kshitijtandon/fisabio-gapseq-workshop): UDP-alpha-D-galactose biosynthesis
Organism: an organism or community that the file does not name
3 reactions and 1 gene.

1. UDPglucose 4-epimerase, EC 5.1.3.2
   UDP-glucose ⇌ UDP-galactose  (cytosol)
   Genes: NP_415280.3

2. UDP-N-acetyl-D-glucosamine 4-epimerase, EC 5.1.3.2
   UDP-N-acetylglucosamine ⇌ UDP-N-acetyl-D-galactosamine  (cytosol)
   Genes: NP_415280.3

3. dTDPglucose 4-epimerase, EC 5.1.3.2
   dTDPglucose ⇌ dTDP-galactose  (cytosol)
   Genes: NP_415280.3